Cardiolipin Biosynthesis CL(18:1(9Z)/22:5(7Z,10Z,13Z,16Z,19Z)/22:6(4Z,7Z,10Z,13Z,16Z,19Z)/18:1(9Z)) (SMP0079431, PW080447)

Organism: Bos taurus
Category: Metabolic
Propagated by homology from PW030110

Reactions:
1. NADH + Dihydroxyacetone phosphate + Hydrogen Ion => NAD + Glycerol 3-phosphate; catalysed by Glycerol-3-phosphate dehydrogenase [NAD(+)], cytoplasmic (GPD1)
2. Oleoyl-CoA + Glycerol 3-phosphate => Coenzyme A + LPA(18:1(9Z)/0:0); catalysed by Dihydroxyacetone phosphate acyltransferase (GNPAT)
3. Clupanodonoyl-CoA + LPA(18:1(9Z)/0:0) => Coenzyme A + PA(18:1(9Z)/22:5(7Z,10Z,13Z,16Z,19Z)); catalysed by 1-acyl-sn-glycerol-3-phosphate acyltransferase delta (AGPAT4)
4. Transport: PA(18:1(9Z)/22:5(7Z,10Z,13Z,16Z,19Z)) [Mitochondrial Outer Membrane] => PA(18:1(9Z)/22:5(7Z,10Z,13Z,16Z,19Z)) [Mitochondrial Inner Membrane]
5. Cytidine triphosphate + PA(18:1(9Z)/22:5(7Z,10Z,13Z,16Z,19Z)) => CDP-DG(18:1(9Z)/22:5(7Z,10Z,13Z,16Z,19Z)) + Pyrophosphate; catalysed by Phosphatidate cytidylyltransferase 2 (CDS2); EC 2.7.7.41
6. CDP-DG(18:1(9Z)/22:5(7Z,10Z,13Z,16Z,19Z)) + Glycerol 3-phosphate => Cytidine monophosphate + PGP(18:1(9Z)/22:5(7Z,10Z,13Z,16Z,19Z)); catalysed by CDP-diacylglycerol--glycerol-3-phosphate 3-phosphatidyltransferase, mitochondrial (PGS1); EC 2.7.8.5
7. Water + PGP(18:1(9Z)/22:5(7Z,10Z,13Z,16Z,19Z)) => PG(18:1(9Z)/22:5(7Z,10Z,13Z,16Z,19Z)) + Phosphate; catalysed by Protein tyrosine phosphatase, mitochondrial 1 (PTPMT1)
8. CDP-DG(22:6(4Z,7Z,10Z,13Z,16Z,19Z)/18:1(9Z)) + PG(18:1(9Z)/22:5(7Z,10Z,13Z,16Z,19Z)) => Cytidine monophosphate + CL(18:1(9Z)/22:5(7Z,10Z,13Z,16Z,19Z)/22:6(4Z,7Z,10Z,13Z,16Z,19Z)/18:1(9Z)); catalysed by CRLS1 protein (CRLS1)

Linked pathways:
Glycolysis via Dihydroxyacetone phosphate

Proteins:
Glycerol-3-phosphate dehydrogenase [NAD(+)], cytoplasmic (GPD1, Q5EA88); Phosphatidate cytidylyltransferase 2 (CDS2, A0JNC1); Dihydroxyacetone phosphate acyltransferase (GNPAT, A4IF87); CDP-diacylglycerol--glycerol-3-phosphate 3-phosphatidyltransferase, mitochondrial (PGS1, Q2KJ28); CRLS1 protein (CRLS1, A5PJS7); Protein tyrosine phosphatase, mitochondrial 1 (PTPMT1, Q2NKZ7); 1-acyl-sn-glycerol-3-phosphate acyltransferase delta (AGPAT4, Q5E9R2)

Metabolites:
CDP-DG(18:1(9Z)/22:5(7Z,10Z,13Z,16Z,19Z)); CDP-DG(22:6(4Z,7Z,10Z,13Z,16Z,19Z)/18:1(9Z)); CL(18:1(9Z)/22:5(7Z,10Z,13Z,16Z,19Z)/22:6(4Z,7Z,10Z,13Z,16Z,19Z)/18:1(9Z)); Clupanodonoyl-CoA; Coenzyme A; Cytidine monophosphate; Cytidine triphosphate; Dihydroxyacetone phosphate; Glycerol 3-phosphate; Hydrogen Ion; LPA(18:1(9Z)/0:0); NAD; NADH; Oleoyl-CoA; PA(18:1(9Z)/22:5(7Z,10Z,13Z,16Z,19Z)); PG(18:1(9Z)/22:5(7Z,10Z,13Z,16Z,19Z)); PGP(18:1(9Z)/22:5(7Z,10Z,13Z,16Z,19Z)); Phosphate; Pyrophosphate; Water

Summary:
Cardiolipin (CL) is an important component of the inner mitochondrial membrane where it constitutes about 20% of the total lipid composition. It is essential for the optimal function of numerous enzymes that are involved in mitochondrial energy metabolism. (Wikipedia) Cardiolipin biosynthesis occurs mainly in the mitochondria, but there also exists an alternative synthesis route for CDP-diacylglycerol that takes place in the endoplasmic reticulum. This second route may supplement this pathway. All membrane-localized enzymes are coloured dark green in the image. First, dihydroxyacetone phosphate (or glycerone phosphate) from glycolysis is used by the cytosolic enzyme glycerol-3-phosphate dehydrogenase [NAD(+)] to synthesize sn-glycerol 3-phosphate. Second, the mitochondrial outer membrane enzyme glycerol-3-phosphate acyltransferase esterifies an acyl-group to the sn-1 position of sn-glycerol 3-phosphate to form 1-acyl-sn-glycerol 3-phosphate (lysophosphatidic acid or LPA). Third, the enzyme 1-acyl-sn-glycerol-3-phosphate acyltransferase converts LPA into phosphatidic acid (PA or 1,2-diacyl-sn-glycerol 3-phosphate) by esterifying an acyl-group to the sn-2 position of the glycerol backbone. PA is then transferred to the inner mitochondrial membrane to continue cardiolipin synthesis. Fourth, magnesium-dependent phosphatidate cytidylyltransferase catalyzes the conversion of PA into CDP-diacylglycerol. Fifth, CDP-diacylglycerol--glycerol-3-phosphate 3-phosphatidyltransferase synthesizes phosphatidylglycerophosphate (PGP). Sixth, phosphatidylglycerophosphatase and protein-tyrosine phosphatase dephosphorylates PGP to form phosphatidylglycerol (PG). Last, cardiolipin synthase catalyzes the synthesis of cardiolipin by transferring a phosphatidyl group from a second CDP-diacylglycerol to PG. It requires a divalent metal cation cofactor.

References:
PMID 22409430